AGORA 1.03 Prevotella enoeca JCM 12259: genome-scale metabolic model of Prevotella enoeca JCM 12259
AGORA reconstructs the metabolism of human gut microbes semi-automatically (Magnusdottir et al. 2017, PMID 27893703).

The model has 951 reactions, 914 metabolites and 551 genes. Metabolites by compartment: cytosol 815, extracellular space 99.

Subsystems (reactions, genes):
- Exchange/demand reaction: 107, 112
- Fatty acid synthesis: 105, 15
- Transport, extracellular: 99, 30
- Glycerophospholipid metabolism: 90, 12
- Nucleotide interconversion: 60, 33
- Cell wall biosynthesis: 31, 23
- Lipopolysaccharide biosynthesis: 31, 14
- Folate metabolism: 25, 21
- Glycolysis/gluconeogenesis: 22, 25
- Peptide metabolism: 18, 5
- Starch and sucrose metabolism: 16, 12
- Arginine and proline metabolism: 15, 11
- Glycine, serine, alanine, and threonine metabolism: 15, 22
- Terpenoid backbone biosynthesis: 15, 11
- NAD metabolism: 15, 14
- Pyrimidine synthesis: 14, 23
- Aminosugar metabolism: 13, 20
- Vitamin B2 metabolism: 13, 15
- Pentose phosphate pathway: 13, 14
- Citric acid cycle: 12, 17
- Purine synthesis: 11, 12
- Phenylalanine metabolism: 11, 11
- CoA synthesis: 10, 11
- Purine catabolism: 10, 10
- Methionine and cysteine metabolism: 10, 6
- Reactions with no subsystem: 10, 25
- Pyrimidine catabolism: 10, 10
- Ubiquinone and other terpenoid-quinone biosynthesis: 10, 5
- Fructose and mannose metabolism: 10, 12
- Pentose and glucuronate interconversions: 8, 10
- Propanoate metabolism: 8, 14
- Vitamin B12 metabolism: 8, 5
- Vitamin B6 metabolism: 8, 8
- Valine, leucine, and isoleucine metabolism: 7, 3
- Lysine metabolism: 6, 2
- Pyruvate metabolism: 6, 7
- Alanine and aspartate metabolism: 6, 6
- Galactose metabolism: 6, 10
- Thiamine metabolism: 6, 7
- Histidine metabolism: 5, 10
- Glutamate metabolism: 5, 8
- Nucleotide salvage pathway: 4, 3
- Cholesterol metabolism: 4, 3
- Fatty acid oxidation: 3, 6
- Tryptophan metabolism: 3, 2
- Urea cycle: 3, 2
- Tyrosine metabolism: 3, 5
- Ascorbate and aldarate metabolism: 2, 3
- Aminobenzoate degradation: 2, 3
- beta-Alanine metabolism: 2, 2
- Glutathione metabolism: 2, 5
- Heme synthesis: 2, 2
- Nucleotide sugar metabolism: 2, 3
- Miscellaneous: 2, 0
- Others: 2, 2
- Plant polysaccharide degradation: 2, 4
- ROS detoxification: 2, 3
- Biotin metabolism: 1, 1
- tRNA Charging: 1, 1
- Tetrahydrobiopterin metabolism: 1, 1
- Squalene and cholesterol synthesis: 1, 2
- O-Glycan degradation: 1, 2
- Glyoxylate and dicarboxylate metabolism: 1, 1
- Oxidative phosphorylation: 1, 0
- Lipoate metabolism: 1, 1
- Steroid metabolism: 1, 1
- Sulfur metabolism: 1, 1
- Unassigned: 1, 1

Biomass reaction biomass315: 0.0030965 10-Formyltetrahydrofolate + 0.0030965 2-Demethylmenaquinone 8 + 0.0030965 5-Methyltetrahydrofolate + 0.0030965 acyl carrier protein + 0.025011 Peptidoglycan polymer (n subunits) + 0.0030965 Adenosylcobalamin + 0.42793 L-alanine + 0.0030965 S-Adenosyl-L-methionine + 0.2467 L-argininium(1+) + 0.20083 L-asparagine + 0.20083 L-aspartate(1-) + 40.1102 ATP + 0.0030965 calcium(2+) + 0.0030965 Chloride + 0.010648 cardiolipin (tetraoctadecanoyl, n-C18:0) + 0.010648 cardiolipin (14-methyl-hexadecanoyl, anteiso-C17) + 0.010648 cardiolipin (15-methyl-hexadecanoyl, iso-C17) + 0.0030965 Coenzyme A + 0.0030965 Co2+ + 0.025011 core oligosaccharide lipid A + 0.084104 CTP + 0.0030965 Cu2+ + 0.076146 L-cysteine + 0.017139 dATP + 0.014903 dCTP + 0.014903 dGTP + DNA replication + 0.017139 dTTP + 0.0030965 Flavin adenine dinucleotide oxidized + 0.0030965 Fe2+ + 0.0030965 Fe3+ + 0.21909 L-glutamine + 0.21909 L-glutamate(1-) + 0.50987 Glycine + 0.0030965 Reduced glutathione + 0.13541 GTP + 35.5403 Water + 0.079264 L-histidine + 0.2418 L-isoleucine + 0.0030965 potassium + 0.37539 L-leucine + 0.28544 L-lysinium(1+) + 0.1278 L-methionine + 0.0030965 magnesium + 0.0030965 Mn2+ + 0.0030965 Menaquinone 8 + 0.0030965 Nicotinamide adenine dinucleotide + 0.0030965 Nicotinamide adenine dinucleotide phosphate + 0.010648 phosphatidylethanolamine (dioctadecanoyl, n-C18:0) + 0.010648 Phosphatidylethanolamine (14-methyl-hexadecanoyl, anteiso-C17) + 0.010648 Phosphatidylethanolamine (15-methyl-hexadecanoyl, iso-C17) + 0.010648 Phosphatidylglycerol (dioctadecanoyl, n-C18:0) + 0.010648 Phosphatidylglycerol (14-methyl-hexadecanoyl, anteiso-C17) + 0.010648 Phosphatidylglycerol (15-methyl-hexadecanoyl, iso-C17) + 0.15452 L-phenylalanine + 0.0030965 Protoheme + 0.18435 L-proline + Protein biosynthesis + 0.0030965 Putrescine + 0.0030965 Pyridoxal 5-phosphate + 0.0030965 Ubiquinone-8 + 0.0030965 Riboflavin + RNA transcription + 0.17946 L-serine + 0.0030965 Siroheme + 0.0030965 sulfate + 0.0030965 Spermidine + 0.0030965 5,6,7,8-Tetrahydrofolate + 0.0030965 Thiamine diphosphate + 0.21107 L-threonine + 0.047202 L-tryptophan + 0.12068 L-tyrosine + 0.025011 Undecaprenyl diphosphate + 0.090832 UTP + 0.35223 L-valine + 0.0030965 Zinc => 0.025011 Peptidoglycan polymer (n-1 subunits) + 40 ADP + 0.0030965 apoprotein + Produced biomass + 0.0030965 Cobinamide + 0.0030965 5,6-Dimethylbenzimidazole + 40 proton + 39.9969 hydrogenphosphate + 0.4846 Diphosphate